Cardiolipin Biosynthesis CL(18:1(11Z)/16:1(9Z)/20:4(5Z,8Z,11Z,14Z)/18:1(11Z)) (SMP0078679, PW079695)

Organism: Bos taurus
Category: Metabolic
Propagated by homology from PW029358

Summary
Cardiolipin (CL) is an important component of the inner mitochondrial membrane where it constitutes about 20% of the total lipid composition. It is essential for the optimal function of numerous enzymes that are involved in mitochondrial energy metabolism. (Wikipedia) Cardiolipin biosynthesis occurs mainly in the mitochondria, but there also exists an alternative synthesis route for CDP-diacylglycerol that takes place in the endoplasmic reticulum. This second route may supplement this pathway. All membrane-localized enzymes are coloured dark green in the image. First, dihydroxyacetone phosphate (or glycerone phosphate) from glycolysis is used by the cytosolic enzyme glycerol-3-phosphate dehydrogenase [NAD(+)] to synthesize sn-glycerol 3-phosphate. Second, the mitochondrial outer membrane enzyme glycerol-3-phosphate acyltransferase esterifies an acyl-group to the sn-1 position of sn-glycerol 3-phosphate to form 1-acyl-sn-glycerol 3-phosphate (lysophosphatidic acid or LPA). Third, the enzyme 1-acyl-sn-glycerol-3-phosphate acyltransferase converts LPA into phosphatidic acid (PA or 1,2-diacyl-sn-glycerol 3-phosphate) by esterifying an acyl-group to the sn-2 position of the glycerol backbone. PA is then transferred to the inner mitochondrial membrane to continue cardiolipin synthesis. Fourth, magnesium-dependent phosphatidate cytidylyltransferase catalyzes the conversion of PA into CDP-diacylglycerol. Fifth, CDP-diacylglycerol--glycerol-3-phosphate 3-phosphatidyltransferase synthesizes phosphatidylglycerophosphate (PGP). Sixth, phosphatidylglycerophosphatase and protein-tyrosine phosphatase dephosphorylates PGP to form phosphatidylglycerol (PG). Last, cardiolipin synthase catalyzes the synthesis of cardiolipin by transferring a phosphatidyl group from a second CDP-diacylglycerol to PG. It requires a divalent metal cation cofactor.

Steps
1. NADH + Dihydroxyacetone phosphate + Hydrogen Ion => NAD + Glycerol 3-phosphate; enzyme: Glycerol-3-phosphate dehydrogenase [NAD(+)], cytoplasmic (GPD1)
2. Glycerol 3-phosphate + cis-Vaccenoyl-CoA => Coenzyme A + LPA(18:1(11Z)/0:0); enzyme: Dihydroxyacetone phosphate acyltransferase (GNPAT)
3. Palmitoleyl-CoA + LPA(18:1(11Z)/0:0) => Coenzyme A + PA(18:1(11Z)/16:1(9Z)); enzyme: 1-acyl-sn-glycerol-3-phosphate acyltransferase delta (AGPAT4)
4. Transport: PA(18:1(11Z)/16:1(9Z)) [Mitochondrial Outer Membrane] => PA(18:1(11Z)/16:1(9Z)) [Mitochondrial Inner Membrane]
5. Cytidine triphosphate + PA(18:1(11Z)/16:1(9Z)) => CDP-DG(18:1(11Z)/16:1(9Z)) + Pyrophosphate; enzyme: Phosphatidate cytidylyltransferase 2 (CDS2); EC 2.7.7.41
6. CDP-DG(18:1(11Z)/16:1(9Z)) + Glycerol 3-phosphate => Cytidine monophosphate + PGP(18:1(11Z)/16:1(9Z)); enzyme: CDP-diacylglycerol--glycerol-3-phosphate 3-phosphatidyltransferase, mitochondrial (PGS1); EC 2.7.8.5
7. Water + PGP(18:1(11Z)/16:1(9Z)) => PG(18:1(11Z)/16:1(9Z)) + Phosphate; enzyme: Protein tyrosine phosphatase, mitochondrial 1 (PTPMT1)
8. CDP-DG(20:4(5Z,8Z,11Z,14Z)/18:1(11Z)) + PG(18:1(11Z)/16:1(9Z)) => Cytidine monophosphate + CL(18:1(11Z)/16:1(9Z)/20:4(5Z,8Z,11Z,14Z)/18:1(11Z)); enzyme: CRLS1 protein (CRLS1)

Linked pathways
Glycolysis via Dihydroxyacetone phosphate

Proteins
Glycerol-3-phosphate dehydrogenase [NAD(+)], cytoplasmic (GPD1, Q5EA88); Phosphatidate cytidylyltransferase 2 (CDS2, A0JNC1); Dihydroxyacetone phosphate acyltransferase (GNPAT, A4IF87); CDP-diacylglycerol--glycerol-3-phosphate 3-phosphatidyltransferase, mitochondrial (PGS1, Q2KJ28); CRLS1 protein (CRLS1, A5PJS7); Protein tyrosine phosphatase, mitochondrial 1 (PTPMT1, Q2NKZ7); 1-acyl-sn-glycerol-3-phosphate acyltransferase delta (AGPAT4, Q5E9R2)

Metabolites
CDP-DG(18:1(11Z)/16:1(9Z)); CDP-DG(20:4(5Z,8Z,11Z,14Z)/18:1(11Z)); CL(18:1(11Z)/16:1(9Z)/20:4(5Z,8Z,11Z,14Z)/18:1(11Z)); Coenzyme A; Cytidine monophosphate; Cytidine triphosphate; Dihydroxyacetone phosphate; Glycerol 3-phosphate; Hydrogen Ion; LPA(18:1(11Z)/0:0); NAD; NADH; PA(18:1(11Z)/16:1(9Z)); PG(18:1(11Z)/16:1(9Z)); PGP(18:1(11Z)/16:1(9Z)); Palmitoleyl-CoA; Phosphate; Pyrophosphate; Water; cis-Vaccenoyl-CoA

References
PMID 22409430